Glycine, serine, alanine, and threonine metabolism in endosymbiont of Bathymodiolus septemdierum str Myojin knoll Myojin Knoll
Subsystem of EMBL GEMs endosymbiont of Bathymodiolus septemdierum str Myojin knoll Myojin Knoll, a genome-scale metabolic model of endosymbiont of Bathymodiolus septemdierum str Myojin knoll Myojin Knoll. It holds 3 reactions and 2 genes.
The model file names no subsystems; reactions are grouped by the subsystem or pathway that their identifiers have in BiGG, VMH, KEGG or MetaCyc, so a group may be only a fragment of its pathway.

reaction | equation | compartment | EC | gene rule | PMID
HSDx | L-Homoserine + NAD+ <-> L-Aspartate 4-semialdehyde + H+ + NADH | cytosol | 1.1.1.3 | WP_066045014.1 | -
L-allo-Threonine Aldolase | L-Allo-threonine -> Acetaldehyde + Glycine | cytosol | 4.1.2.5 | WP_066044452.1 | -
Threonine aldolase | L-Threonine -> Acetaldehyde + Glycine | cytosol | 4.1.2.5 | WP_066044452.1 | -